One subsystem of Oribacterium_sp._P6A1_[OrispP6A1_FD]-draft (thh32/MiMiC2), a genome-scale metabolic model of Oribacterium sp. P6A1: 3 reactions and 3 genes.

- H2O + L-Glutamine + PRPP → PPi + H+ + L-Glutamate + 5-Phosphoribosylamine in the cytosol. 5-phosphoribosylamine:diphosphate phospho-alpha-D-ribosyltransferase (glutamate-amidating) (EC 2.4.2.14), encoded by scaffold00011_101012_99654.
- ATP + Glycine + 5-Phosphoribosylamine → Phosphate + H+ + ADP + GAR in the cytosol. 5-Phospho-D-ribosylamine:glycine ligase (ADP-forming) (EC 6.3.4.13, 6.3.1.3), encoded by scaffold00011_95514_94258.
- ATP + 5'-Phosphoribosylformylglycinamidine → Phosphate + H+ + ADP + AIR in the cytosol. 2-(Formamido)-N1-(5-phosphoribosyl)acetamidine cyclo-ligase (ADP-forming) (EC 6.3.3.1), encoded by scaffold00011_99474_98500.

Genes: scaffold00011_101012_99654, scaffold00011_95514_94258, scaffold00011_99474_98500

Subsystem: 5-aminoimidazole ribonucleotide biosynthesis II